A KEGG organism pathway
Organism: Acinetobacter sp. LF10 (Prokaryotes > Bacteria > other Gammaproteobacteria > Acinetobacter)
Genes are placed on KEGG's reference pathway by orthology. The organism may not use every step.
Only part of this genome's gene assignments is listed here.

Genes:
* mraY (ACN19N_01335): phospho-N-acetylmuramoyl-pentapeptide-transferase [K01000; EC 2.7.8.13]
* murG (ACN19N_00660): UDP-N-acetylglucosamine--N-acetylmuramyl-(pentapeptide) pyrophosphoryl-undecaprenol N-acetylglucosamine transferase [K02563; EC 2.4.1.227]

Name of this pathway: Vancomycin resistance - Acinetobacter sp. LF10
KEGG pathway aclf01502
Class: Human Diseases > Drug resistance: antimicrobial

Vancomycin (VCM) is a glycopeptide antibiotic agent that inhibits the synthesis of peptidolgycan in the production of bacterial cell walls. It is active in most Gram-positive bacteria and acts by binding to the D-Ala-D-Ala C-terminus of pentapeptide, thus blocking the addition of subunits to the peptidoglycan backbone. The resistance to VCM was first described among enterococci in the late 1980s in Europe. Subsequently, vancomycin-resistant enteococci (VRE) have been observed in many countries. The genes encoding resistance are carried on plasmids that can tranfer themselves from cell to cell and on tranponsons that can jump from plamids to the chromosome. Up to now, at least six resistance operon types are characterized, namely VanA, VanB, VanC, VanD, VanE and VanG. The VanA and VanB operons are detected on plasmids or in the chromosome, whereas the rest are found in the chromosome. In addition, Streptomyces, which is non-pathogenic, non-glycopeptide-producing actinomycete, also shows high-level resistance to VCM. In Streptomyces, novel genes (vanK and vanJ) are characterized with no counterparts found in the resistance clusters of pathogenic bacteria. The expression of vancomycin resistance pathway is induced by the VanS-VanR two component system, and D-Ala-D-Lac or D-Ala-D-Ser dipsipeptides are formed in place of D-Ala-D-Ala dipeptide. Thus, VCM cannot bind to pentadepsipeptide[D-Lac] or pentadepsipeptide[D-Ser]. The D-Ala-D-Lac variation shows high levels of resistance to VCM, especially in VanA type, wheras the D-Ala-D-Ser variation shows low levels of resistance. The modified pepidoglycan can interact with cross-linking enzymes (PBPs), thus cell wall is successfully formed.
